KBase model GCF_000147835.2, a genome-scale metabolic model of Sphingobium chlorophenolicum L-1: subsystems with one or two reactions
The model file names no subsystems; reactions are grouped by the subsystem or pathway that their identifiers have in BiGG, VMH, KEGG or MetaCyc, so a group may be only a fragment of its pathway.

- H2O + ATP + GTP + Sulfate ⇌ Phosphate + PPi + GDP + H+ + APS in the cytosol. Sulfate adenyltransferase, encoded by SPHCH_RS16795 and SPHCH_RS16800.
- H2S2O3 + O-Acetyl-L-serine + trdrd → Acetate + H+ + Sulfite + L-Cysteine + trdox in the cytosol. O3-acetyl-L-serine:thiosulfate 2-amino-2-carboxyethyltransferase (reducing, L-cysteine-forming) (EC 2.5.1.47, 2.5.1.49), encoded by SPHCH_RS07240 and SPHCH_RS17485.
Subsystem: Cysteine Metabolism

- Glycerol-3-phosphate + Ubiquinone-8 → Glycerone-phosphate + Ubiquinol-8 in the cytosol. sn-glycerol 3-phosphate:ubiquinone-8 oxidoreductase (EC 1.1.5.3, 1.1.99.5), encoded by SPHCH_RS14370.
- Glycerol-3-phosphate + 2-Demethylmenaquinone 8 → Glycerone-phosphate + 2-Demethylmenaquinol 8 in the cytosol. anaerobic glycerol-3-phosphate dehydrogenase (EC 1.1.5.3, 1.1.99.5), encoded by SPHCH_RS14370.
Subsystem: glycerol-3-phosphate to cytochrome bo oxidase electron transfer

- D-Arabinose5-phosphate ⇌ D-Ribulose5-phosphate in the cytosol. D-arabinose-5-phosphate aldose-ketose-isomerase (EC 5.3.1.13), encoded by SPHCH_RS12800.
Subsystem: superpathway of (Kdo)2-lipid A biosynthesis

- H2O + PPi → 2 Phosphate + H+ in the cytosol. diphosphate phosphohydrolase (EC 3.6.1.1), encoded by SPHCH_RS11460.
Subsystem: (aminomethyl)phosphonate degradation

- O2 + L-Tryptophan → H2O + CO2 + Indole-3-acetamide in the cytosol. L-Tryptophan:oxygen 2-oxidoreductase(decarboxylating) (EC 1.13.12.3), encoded by SPHCH_RS19720.
Subsystem: Tryptophan metabolism

- H2O [cytosol] → H2O [extracellular space]. H2Ot5, no gene assigned.
- L-Glutamate [extracellular space] + H+ [extracellular space] ⇌ L-Glutamate [cytosol] + H+ [cytosol]. GLUt2, encoded by SPHCH_RS02785.
Subsystem: Transport, Vacuolar

- H2O + Inositol 1-phosphate → Phosphate + L-Inositol in the cytosol. 1D-myo-Inositol 1-phosphate phosphohydrolase (EC 3.1.3.25), encoded by SPHCH_RS05975 and SPHCH_RS03645.
- H2O + Inositol 4-phosphate → Phosphate + L-Inositol in the cytosol. 1D-myo-Inositol 4-phosphate phosphohydrolase (EC 3.1.3.25), encoded by SPHCH_RS05975 and SPHCH_RS03645.
Subsystem: Inositol phosphate metabolism

- S-Dihydroorotate + Menaquinone 8 → Orotate + Menaquinol 8 in the cytosol. dihydroorotic acid (menaquinone-8) (EC 1.3.3.1), encoded by SPHCH_RS10250.
Subsystem: Purine and Pyrimidine Biosynthesis

- H2O + D-fructose-1,6-bisphosphate → Phosphate + D-fructose-6-phosphate in the cytosol. D-Fructose-1,6-bisphosphate 1-phosphohydrolase (EC 3.1.3.11), encoded by SPHCH_RS14390 or SPHCH_RS00590.
- D-fructose-1,6-bisphosphate ⇌ Glycerone-phosphate + Glyceraldehyde3-phosphate in the cytosol. D-fructose-1,6-bisphosphate D-glyceraldehyde-3-phosphate-lyase (glycerone-phosphate-forming) (EC 4.1.2.13), encoded by SPHCH_RS06005.
Subsystem: Methane metabolism

- UDP-N-acetyl-D-mannosamine + Undecaprenyl diphospho N-acetyl-glucosamine ⇌ UDP + N-Acetyl-beta-D-mannosaminyl-1,4-N-acetyl-D- glucosaminyldiphosphoundecaprenol in the cytosol. UDP-N-acetyl-D-mannosamine:N-acetyl-beta-D-glucosaminyldiphosphoundecaprenol beta-1,4-N-acetylmannosaminyltransferase (EC 2.4.1.187), encoded by SPHCH_RS04900.
Subsystem: poly(ribitol phosphate) wall teichoic acid biosynthesis I (B. subtilis)

- L-Glutamate + L-3-Cyanoalanine ⇌ H2O + gamma-Glutamyl-beta-cyanoalanine in the cytosol. (5-Glutamyl)-peptide:amino-acid 5-glutamyltransferase (EC 2.3.2.2), encoded by SPHCH_RS10255 and SPHCH_RS19735.
Subsystem: Cyanoamino acid metabolism

- 0.5 O2 + H+ + Precorrin 3A ⇌ Precorrin 3B in the cytosol. Precorrin 3A + Oxygen <=> Precorrin 3B, encoded by SPHCH_RS18690.
Subsystem: Vitamin B12 metabolism

- Muconolactone ⇌ H+ + cis,cis-Muconate in the cytosol. 2,5-Dihydro-5-oxofuran-2-acetate lyase (decyclizing) (EC 5.5.1.1), encoded by SPHCH_RS21195 and SPHCH_RS14440.
Subsystem: catechol degradation to beta-ketoadipate

- Glycerol-3-phosphate + strcoa → CoA + 1-octadecanoyl-sn-glycerol 3-phosphate in the cytosol. acyl-CoA:sn-glycerol-3-phosphate 1-O-acyltransferase (EC 2.3.1.15), encoded by SPHCH_RS03905 and SPHCH_RS11625.
Subsystem: superpathway of phospholipid biosynthesis I (bacteria)

- Sedoheptulose 1,7-bisphosphate ⇌ Glycerone-phosphate + D-Erythrose4-phosphate in the cytosol. Sedoheptulose 1,7-bisphosphate D-glyceraldehyde-3-phosphate-lyase (EC 4.1.2.-, 4.1.2.13), encoded by SPHCH_RS06005.
- D-fructose-6-phosphate + Glyceraldehyde3-phosphate ⇌ D-Xylulose5-phosphate + D-Erythrose4-phosphate in the cytosol. D-Fructose 6-phosphate:D-glyceraldehyde-3-phosphate glycolaldehyde transferase (EC 2.2.1.1), encoded by SPHCH_RS06020.
Subsystem: Carbon fixation in photosynthetic organisms

- ATP + NH3 + Undecaprenyl-diphospho-N-acetylmuramoyl-(N-acetylglucosamine)-L-alanyl-D-glutamyl-L-lysyl-D-alanyl-D-alanine → ADP + Phosphate + H+ + Undecaprenyl-diphospho-N-acetylmuramoyl-(N-acetylglucosamine)-L-alanyl-D-glutaminyl-L-lysyl-D-alanyl-D-alanine in the cytosol. Undecaprenyl-diphospho-N-acetylmuramoyl-(N-acetylglucosamine)- (EC 6.3.1.2), encoded by SPHCH_RS05055.
Subsystem: Peptidoglycan Metabolism

- H+ + 5-Dehydro-4-deoxy-D-glucarate → H2O + CO2 + 2,5-Dioxopentanoate in the cytosol. 5-Dehydro-4-deoxy-D-glucarate hydro-lyase (decarboxylating) (EC 4.2.1.41), encoded by SPHCH_RS15455.
Subsystem: Ascorbate and aldarate metabolism

- H+ [extracellular space] + Uridine [extracellular space] ⇌ H+ [cytosol] + Uridine [cytosol]. Uridine permease, encoded by SPHCH_RS00190.
Subsystem: Transport, periplasmatic

- D-Glucose [extracellular space] + H+ [extracellular space] ⇌ D-Glucose [cytosol] + H+ [cytosol]. D-glucose transport in via proton symport, encoded by SPHCH_RS13860.
Subsystem: 1,3-propanediol biosynthesis (engineered)

- NAD + BDOH ⇌ NADH + H+ + ACTN in the cytosol. (R,R)-Butane-2,3-diol:NAD+ oxidoreductase (EC 1.1.1.4), encoded by SPHCH_RS00780.
- ATP + CoA + Acetoacetate → PPi + AMP + H+ + Acetoacetyl-CoA in the cytosol. Acetoacetate:CoA ligase (AMP-forming) (EC 6.2.1.16), encoded by (SPHCH_RS19875 and SPHCH_RS19115) or (SPHCH_RS18060 and SPHCH_RS19505 and SPHCH_RS02265 and SPHCH_RS19060 and SPHCH_RS12725 and SPHCH_RS01145 and SPHCH_RS16425 and SPHCH_RS17990 and SPHCH_RS06255 and SPHCH_RS14775 and SPHCH_RS17445 and SPHCH_RS10390 and SPHCH_RS18995 and SPHCH_RS03000 and SPHCH_RS19075 and SPHCH_RS03425 and SPHCH_RS15305 and SPHCH_RS19115 and SPHCH_RS17540 and SPHCH_RS09310 and SPHCH_RS19370 and SPHCH_RS19005 and SPHCH_RS00870 and SPHCH_RS19240 and SPHCH_RS18210 and SPHCH_RS00825 and SPHCH_RS08510 and SPHCH_RS16815 and SPHCH_RS19775 and SPHCH_RS12950).
Subsystem: Butanoate metabolism

- 2 H+ + 2 O2- → O2 + H2O2 in the cytosol. Superoxide:superoxide oxidoreductase (EC 1.15.1.1), encoded by SPHCH_RS08295 or SPHCH_RS01095.
Subsystem: superoxide radicals degradation

- H2O + GTP → Formate + H+ + 7,8-Dihydroneopterin 3'-triphosphate in the cytosol. GTP 7,8-8,9-dihydrolase (EC 3.5.4.16), encoded by SPHCH_RS05415.
- 1-4-Dihydroxy-2-naphthoate + Farnesylfarnesylgeraniol → CO2 + PPi + 2-Demethylmenaquinol 8 in the cytosol. 1,4-dihydroxy-2-naphthoate octaprenyltransferase (EC 2.5.1.74), no gene assigned.
Subsystem: superpathway of chorismate metabolism

- H2O + Choline sulfate → Sulfate + H+ + Choline in the cytosol. Choline sulfate sulfohydrolase (EC 3.1.6.6), encoded by SPHCH_RS13880 and SPHCH_RS16555.
Subsystem: choline-O-sulfate degradation

- 2-Oxo-6-aminocaproate → H2O + H+ + delta1-Piperideine-2-carboxylate in the cytosol. 6-Amino-2-oxohexanoate cyclation, no gene assigned.
- NADH + H+ + Crotonyl-CoA → NAD + Butyryl-CoA in the cytosol. Butanoyl-CoA:(acceptor) 2,3-oxidoreductase (EC 1.3.1.44, 1.3.8.1), encoded by (SPHCH_RS18025 and SPHCH_RS16140 and SPHCH_RS16215) or (SPHCH_RS18120 and SPHCH_RS16855 and SPHCH_RS19260 and SPHCH_RS19255 and SPHCH_RS05005 and SPHCH_RS19840 and SPHCH_RS00900 and SPHCH_RS10680 and SPHCH_RS00890 and SPHCH_RS19010 and SPHCH_RS18090 and SPHCH_RS18975 and SPHCH_RS17455 and SPHCH_RS17605 and SPHCH_RS10590).
Subsystem: Lysine degradation

- UDP-glucose ⇌ UDP-galactose in the cytosol. UDPglucose 4-epimerase (EC 5.1.3.2), encoded by SPHCH_RS05440 and SPHCH_RS10935.
- UDP-galactose ⇌ UDP-D-galacto-1,4-furanose in the cytosol. UDP-D-galactopyranose furanomutase (EC 5.4.99.9), encoded by SPHCH_RS17070.
Subsystem: Galactose metabolism

- Fumarate + Menaquinol 8 ⇌ Succinate + Menaquinone 8 in the cytosol. fumarate reductase (EC 1.3.99.1), encoded by SPHCH_RS08540 or (SPHCH_RS20160 and SPHCH_RS08545 and SPHCH_RS08550) or (SPHCH_RS06850 and SPHCH_RS08540).
- Fumarate + 2-Demethylmenaquinol 8 ⇌ Succinate + 2-Demethylmenaquinone 8 in the cytosol. fumarate reductase (EC 1.3.99.1), encoded by SPHCH_RS08540 or (SPHCH_RS20160 and SPHCH_RS08545 and SPHCH_RS08550) or (SPHCH_RS06850 and SPHCH_RS08540).
Subsystem: Citric Acid Cycle

- NADH [cytosol] + 4.5 H+ [cytosol] + Ubiquinone-8 [cytosol] ⇌ NAD [cytosol] + 3.5 H+ [extracellular space] + Ubiquinol-8 [cytosol]. NADH dehydrogenase (ubiquinone-8 & 3.5 protons) (EC 1.6.5.3), encoded by SPHCH_RS05965 and SPHCH_RS05920 and SPHCH_RS05950 and SPHCH_RS04180 and SPHCH_RS05905 and SPHCH_RS05945 and SPHCH_RS05970 and SPHCH_RS05955 and SPHCH_RS05935 and SPHCH_RS05940 and SPHCH_RS05960 and SPHCH_RS05925 and SPHCH_RS05930 and SPHCH_RS05915 and SPHCH_RS05910.
Subsystem: Oxidoreduction of electron transfer metabolites

- Isopentenyldiphosphate + Farnesyldiphosphate → PPi + H+ + trans,trans,cis-Geranylgeranyl diphosphate in the cytosol. Farnesyl diphosphate:Isopentenyl diphosphate farnesyl cistransferase (EC 2.5.1.-), encoded by SPHCH_RS06735.
Subsystem: rubber biosynthesis

- NADH + H+ + (2E)-Hexadecenoyl-CoA → NAD + Palmitoyl-CoA in the cytosol. acyl-CoA dehydrogenase (hexadecanoyl-CoA), encoded by SPHCH_RS18025 and SPHCH_RS16140 and SPHCH_RS16215.
Subsystem: Lipids

- NADP + S-(Hydroxymethyl)glutathione ⇌ NADPH + H+ + S-Formylglutathione in the cytosol. S-(hydroxymethyl)glutathione:NADP+ oxidoreductase (EC 1.1.1.284), encoded by SPHCH_RS15255.
Subsystem: formaldehyde oxidation II (glutathione-dependent)

- ADP [cytosol] + Phosphate [cytosol] + 4 H+ [extracellular space] ⇌ H2O [cytosol] + ATP [cytosol] + 3 H+ [cytosol]. F(1)-ATPase (EC 3.6.3.14, 7.1.2.2), encoded by SPHCH_RS01725 and SPHCH_RS00330 and SPHCH_RS00350 and SPHCH_RS00325 and SPHCH_RS00335 and SPHCH_RS00345.
Subsystem: ATP biosynthesis

- S-Adenosyl-L-methionine + UroporphyrinogenIII ⇌ S-Adenosyl-homocysteine + H+ + Precorrin 1 in the cytosol. S-adenosyl-L-methionine:uroporphyrinogen-III C-methyltransferase (EC 2.1.1.107), encoded by SPHCH_RS08645 and SPHCH_RS08710 and SPHCH_RS01395.
- S-Adenosyl-L-methionine + Precorrin 1 ⇌ S-Adenosyl-homocysteine + Precorrin 2 in the cytosol. S-adenosyl-L-methionine:precorrin-1 C-methyltransferase (EC 2.1.1.107), encoded by SPHCH_RS08645 and SPHCH_RS08710 and SPHCH_RS01395.
Subsystem: adenosylcobalamin biosynthesis II (aerobic)

- NADH + H+ + Ubiquinone-8 → NAD + Ubiquinol-8 in the cytosol. dihydronicotinamide adenine dinucleotide-coenzyme Q reductase (EC 1.6.5.2, 1.6.5.3, 1.6.5.9), encoded by SPHCH_RS12695 and SPHCH_RS20135.
- Succinate + Ubiquinone-8 ⇌ Fumarate + Ubiquinol-8 in the cytosol. fumarate reductase complex (i.e. FRD, involved in anaerobic respiration, repressed in aerobic respiration) (EC 1.3.5.1, 1.3.99.1), encoded by SPHCH_RS08540 or (SPHCH_RS20160 and SPHCH_RS08545 and SPHCH_RS08550) or (SPHCH_RS06850 and SPHCH_RS08540).
Subsystem: aerobic respiration I (cytochrome c)

- NAD + CoA + ACTN ⇌ NADH + Acetyl-CoA + H+ + Acetaldehyde in the cytosol. acetyl-CoA:acetoin O-acetyltransferase (EC 2.3.1.190), encoded by SPHCH_RS18190 and SPHCH_RS18185.
Subsystem: acetoin degradation

- NADH + H+ + (2E)-Hexenoyl-CoA → NAD + Hexanoyl-CoA in the cytosol. trans-2-hexenoyl-CoA  reductase (NAD+) (EC 1.3.1.44), encoded by SPHCH_RS18025 and SPHCH_RS16140 and SPHCH_RS16215.
Subsystem: pyruvate fermentation to hexanol (engineered)

- ATP + CoA + ocdca → PPi + AMP + H+ + strcoa in the cytosol. acyl-coenzyme A ligase (EC 6.2.1.3), encoded by SPHCH_RS18060 and SPHCH_RS19505 and SPHCH_RS02265 and SPHCH_RS19060 and SPHCH_RS12725 and SPHCH_RS01145 and SPHCH_RS16425 and SPHCH_RS17990 and SPHCH_RS06255 and SPHCH_RS14775 and SPHCH_RS17445 and SPHCH_RS10390 and SPHCH_RS18995 and SPHCH_RS03000 and SPHCH_RS19075 and SPHCH_RS03425 and SPHCH_RS15305 and SPHCH_RS19115 and SPHCH_RS17540 and SPHCH_RS09310 and SPHCH_RS19370 and SPHCH_RS19005 and SPHCH_RS00870 and SPHCH_RS19240 and SPHCH_RS18210 and SPHCH_RS00825 and SPHCH_RS08510 and SPHCH_RS16815 and SPHCH_RS19775 and SPHCH_RS12950.
- ATP + CoA + Myristic acid → PPi + AMP + H+ + Myristoyl-CoA in the cytosol. acyl-coenzyme A ligase (EC 6.2.1.3), encoded by SPHCH_RS18060 and SPHCH_RS19505 and SPHCH_RS02265 and SPHCH_RS19060 and SPHCH_RS12725 and SPHCH_RS01145 and SPHCH_RS16425 and SPHCH_RS17990 and SPHCH_RS06255 and SPHCH_RS14775 and SPHCH_RS17445 and SPHCH_RS10390 and SPHCH_RS18995 and SPHCH_RS03000 and SPHCH_RS19075 and SPHCH_RS03425 and SPHCH_RS15305 and SPHCH_RS19775 and SPHCH_RS19115 and SPHCH_RS17540 and SPHCH_RS19370 and SPHCH_RS19005 and SPHCH_RS00870 and SPHCH_RS19240 and SPHCH_RS18210 and SPHCH_RS00825 and SPHCH_RS08510 and SPHCH_RS16815 and SPHCH_RS09310 and SPHCH_RS12950.
Subsystem: long-chain fatty acid activation

- O2 + 2-Oxoglutarate + Taurine → CO2 + Succinate + Sulfite + Aminoacetaldehyde in the cytosol. Taurine, 2-oxoglutarate:O2 oxidoreductase (sulfite-forming) (EC 1.14.11.17), encoded by SPHCH_RS18230 and SPHCH_RS20215 and SPHCH_RS17960 and SPHCH_RS17670 and SPHCH_RS17725 and SPHCH_RS18550.
Subsystem: Taurine and hypotaurine metabolism

- Succinate + H+ + Cystathionine ⇌ L-Cysteine + O-Succinyl-L-homoserine in the cytosol. O-Succinyl-L-homoserine succinate-lyase (adding cysteine) (EC 2.5.1.48), encoded by SPHCH_RS11380.
Subsystem: Methionine and cysteine metabolism

- FADH2 + Methacrylyl-CoA → FAD + H+ + Isobutyryl-CoA in the cytosol. isobutyryl-CoA dehydrogenase (EC 1.3.8.-), encoded by SPHCH_RS05390.
Subsystem: L-valine degradation I

- NAD + 3-Hydroxyisobutyrate ⇌ NADH + H+ + 3-Oxo-2-methylpropanoate in the cytosol. 3-Hydroxy-2-methylpropanoate:NAD+ oxidoreductase (EC 1.1.1.31), encoded by (SPHCH_RS14630 and SPHCH_RS05400) or (SPHCH_RS02990 and SPHCH_RS00915 and SPHCH_RS16840 and SPHCH_RS00910 and SPHCH_RS10635 and SPHCH_RS18115 and SPHCH_RS00500 and SPHCH_RS05025 and SPHCH_RS10305 and SPHCH_RS18105 and SPHCH_RS05435 and SPHCH_RS16160).
- NAD + 2-Isopropylmalate → NADH + CO2 + 4MOP in the cytosol. 3-isopropylmalate dehydrogenase, no gene assigned.
Subsystem: Valine, leucine, and isoleucine metabolism

- Fumarate + FADH2 → FAD + Succinate + H+ in the cytosol. Succinate:(acceptor) oxidoreductase (EC 1.3.99.1), encoded by SPHCH_RS08550 or SPHCH_RS08545 or (SPHCH_RS08540 and SPHCH_RS06850) or SPHCH_RS20160.
Subsystem: Carbon fixation pathways in prokaryotes

- NAD + CoA + 2-Oxoglutarate ⇌ NADH + CO2 + Succinyl-CoA in the cytosol. 2-Oxoglutarate dehydrogenase complex (EC 1.2.1.M9, 1.2.4.2, 1.8.1.4), encoded by SPHCH_RS06825 or SPHCH_RS06815 or SPHCH_RS06820.
Subsystem: superpathway of cytosolic glycolysis (plants), pyruvate dehydrogenase and TCA cycle

- UDP-glucose + D-glucose-6-phosphate ⇌ UDP + Trehalose 6-phosphate in the cytosol. UDPglucose:D-glucose-6-phosphate 1-alpha-D-glucosyltransferase (EC 2.4.1.15), encoded by SPHCH_RS01985.
Subsystem: trehalose biosynthesis I

- AMP + Triphosphate ⇌ ADP + PPi in the cytosol. adenylate kinase (Inorganic triphosphate), encoded by SPHCH_RS09095.
Subsystem: Nucleotide Metabolism

- H2O + 4-Nitrophenyl phosphate → Phosphate + PNP in the cytosol. 4-Nitrophenyl phosphate phosphohydrolase (EC 3.1.3.1, 3.1.3.2, 3.1.3.41), encoded by SPHCH_RS06975 and SPHCH_RS04160.
Subsystem: Aminobenzoate degradation

- S-Dihydroorotate + Ubiquinone-8 → Orotate + Ubiquinol-8 in the cytosol. (S)-dihydroorotate:quinone oxidoreductase (EC 1.3.3.1, 1.3.5.2), encoded by SPHCH_RS10250.
Subsystem: superpathway of histidine, purine, and pyrimidine biosynthesis

- K+ [extracellular space] ⇌ K+ [cytosol]. Potassium uptake (EC 1.A.1.-.-), encoded by SPHCH_RS02600 and SPHCH_RS14450 and SPHCH_RS12385.
Subsystem: Transport, Outer Membrane Porin

- NADP + H+ + Reducedferredoxin ⇌ NADPH + Oxidizedferredoxin in the cytosol. Ferredoxin:NADP+ oxidoreductase (EC 1.18.1.2), encoded by SPHCH_RS10770.
Subsystem: Respiration

- NADP + D-glucose-6-phosphate ⇌ NADPH + H+ + 6-phospho-D-glucono-1-5-lactone in the cytosol. D-glucose-6-phosphate:NADP+ 1-oxidoreductase (EC 1.1.1.363, 1.1.1.49), encoded by SPHCH_RS05475.
Subsystem: pentose phosphate pathway (oxidative branch) I

- ATP + CoA + Propionate ⇌ PPi + AMP + H+ + Propionyl-CoA in the cytosol. Propanoate:CoA ligase (AMP-forming) (EC 6.2.1.1, 6.2.1.17), encoded by SPHCH_RS16420.
Subsystem: beta-alanine biosynthesis II

- ATP + CoA + octadecenoate → PPi + AMP + Octadecenoyl-CoA in the cytosol. fatty-acid--CoA ligase (octadecenoate), encoded by SPHCH_RS18060 and SPHCH_RS19505 and SPHCH_RS02265 and SPHCH_RS19060 and SPHCH_RS12725 and SPHCH_RS01145 and SPHCH_RS16425 and SPHCH_RS17990 and SPHCH_RS06255 and SPHCH_RS14775 and SPHCH_RS17445 and SPHCH_RS10390 and SPHCH_RS18995 and SPHCH_RS03000 and SPHCH_RS19075 and SPHCH_RS03425 and SPHCH_RS15305 and SPHCH_RS19115 and SPHCH_RS17540 and SPHCH_RS09310 and SPHCH_RS19370 and SPHCH_RS19005 and SPHCH_RS00870 and SPHCH_RS19240 and SPHCH_RS18210 and SPHCH_RS00825 and SPHCH_RS08510 and SPHCH_RS16815 and SPHCH_RS19775 and SPHCH_RS12950.
Subsystem: Fatty acid activation

- 16 NADPH + 15 H+ + Acetoacetyl-ACP + 7 Malonyl-acyl-carrierprotein- → 8 H2O + 16 NADP + 7 CO2 + 7 ACP + Octadecanoyl-ACP in the cytosol. Fatty acid biosynthesis (n-C18:0), no gene assigned.
Subsystem: Fatty acid synthesis

- 3 H+ + kdo2-lipid a + ADP-L-glycero-D-manno-heptose → ADP + heptosyl-kdo2-lipidA in the cytosol. heptosyltransferase I (LPS core synthesis) (EC 2.4.-.-), no gene assigned.
- ADP-L-glycero-D-manno-heptose + heptosyl-kdo2-lipidA → ADP + heptosyl-heptosyl-kdo2-lipidA in the cytosol. heptosyltransferase II (LPS core synthesis) (EC 2.-.-.-), no gene assigned.
Subsystem: Lipid A-core biosynthesis (E. coli K-12)

- Pyruvate + L-Aspartate4-semialdehyde → 2 H2O + H+ + Dihydrodipicolinate in the cytosol. L-Aspartate-4-semialdehyde hydro-lyase (adding pyruvate and cyclizing) (EC 4.2.1.52), no gene assigned.
Subsystem: L-lysine biosynthesis I

- Isopentenyldiphosphate + all-trans-Hexaprenyl diphosphate → PPi + H+ + all-trans-Heptaprenyl diphosphate in the cytosol. trans-hexaprenyltranstransferase (EC 2.5.1.-, 2.5.1.30), no gene assigned.
Subsystem: Teichoic acid biosynthesis

- NADPH + NH3 + 2 H+ + tetrahydrodipicolinate → NADP + meso-2,6-Diaminopimelate in the cytosol. diaminopimelate dehydrogenase, no gene assigned.
Subsystem: Threonine and Lysine Metabolism

- Ca2+ [extracellular space] + H+ [cytosol] → Ca2+ [cytosol] + H+ [extracellular space]. calcium transport in/out via proton antiporter (EC 2.A.19.-.-), no gene assigned.
Subsystem: Transport, extracellular